MetaCyc:pyrimidine ribonucleosides salvage I in an organism or community that the file does not name
Subsystem of Model Exported from COBRA Toolbox (emilpaulitz/PCM), a genome-scale metabolic model of an organism or community that the file does not name. It holds 5 reactions and 2 genes.

1. ATP:cytidine 5'-phosphotransferase, EC 2.7.1.213, 2.7.1.48
   Adenosine 5-triphosphate + Cytidine + 0.0537798 prot_Q9LK34 => Adenosine 5-diphosphate + H+, proton + Cytidine 5-monophosphate  (chloroplast)
   Genes: At3g27190
   Note: Imported from aragem model, gpr from Uniprot

2. cytidine aminohydrolase, EC 3.5.4.5
   H2O, water + H+, proton + Cytidine + 0.447731 prot_standard => Uridine + Ammonia  (chloroplast)
   Note: Evidence and GPR from Uniprot or BRENDA

3. ATP:uridine 5'-phosphotransferase, EC 2.7.1.213, 2.7.1.48
   Adenosine 5-triphosphate + Uridine + 0.0537798 prot_Q9LK34 => Adenosine 5-diphosphate + H+, proton + Uridine 5-phosphate  (chloroplast)
   Genes: At3g27190
   Note: Imported from aragem model, gpr from Uniprot

4. ATP:uridine 5'-phosphotransferase, EC 2.7.1.213, 2.7.1.48
   Adenosine 5-triphosphate + Uridine + 0.053998 prot_Q9FKS0 => Adenosine 5-diphosphate + H+, proton + Uridine 5-phosphate  (chloroplast)
   Genes: At5g40870
   Note: Imported from aragem model, gpr from Uniprot

5. ATP:cytidine 5'-phosphotransferase, EC 2.7.1.213, 2.7.1.48
   Adenosine 5-triphosphate + Cytidine + 0.053998 prot_Q9FKS0 => Adenosine 5-diphosphate + H+, proton + Cytidine 5-monophosphate  (chloroplast)
   Genes: At5g40870
   Note: Imported from aragem model, gpr from Uniprot

Genes: At3g27190, At5g40870